# Metabolic pathways - Arthrobacter jinronghuae (part 6 of 7)
KEGG pathway ajr01100
Organism: Arthrobacter jinronghuae (Prokaryotes > Bacteria > Actinomycetota > Arthrobacter)
Projected from a reference pathway through KEGG orthologs, so not all of it need apply to this organism.
Only part of this genome's gene assignments is listed here.

[Further reactions]
  D-Fructose <=> D-Fructose 1-phosphate. Protein N(pi)-phospho-L-histidine + D-Fructose <=> Protein histidine + D-Fructose 1-phosphate (R03232, EC 2.7.1.202). Catalysed by fructose PTS system EIIA component: N2K98_12975; fructose PTS system EIIBC or EIIC component: N2K98_00645.
  alpha-D-Glucose <=> beta-D-Glucose (R01602, EC 5.1.3.3). Catalysed by aldose 1-epimerase: N2K98_03720, N2K98_04410.
  beta-D-Glucose <=> beta-D-Glucose 6-phosphate. ATP + beta-D-Glucose <=> ADP + beta-D-Glucose 6-phosphate (R01600, EC 2.7.1.2). Catalysed by glucokinase: N2K98_06740.
  beta-D-Glucose <=> beta-D-Glucose 6-phosphate. Polyphosphate + beta-D-Glucose <=> Polyphosphate + beta-D-Glucose 6-phosphate (R02187, EC 2.7.1.63). Catalysed by polyphosphate glucokinase: N2K98_06915.
  alpha-D-Glucose <=> Dextrin. Dextrin + H2O <=> D-Glucose + Dextrin (R01791, EC 3.2.1.10). Catalysed by oligo-1,6-glucosidase: N2K98_12030.
  CMP <=> Cytidine. CMP + H2O <=> Cytidine + Orthophosphate (R00511, EC 3.1.3.5). Catalysed by 5'-nucleotidase: N2K98_00840.
  Cytidine <=> Uridine. Cytidine + H2O <=> Uridine + Ammonia (R01878, EC 3.5.4.5). Catalysed by cytidine deaminase: N2K98_04310, N2K98_09375.
  Uridine <=> Uracil. Uridine + H2O <=> Uracil + D-Ribose (R01080, EC 3.2.2.3). Catalysed by inosine/uridine nucleosidase: N2K98_02485.
  CMP <=> Cytidine. ATP + Cytidine <=> ADP + CMP (R00513, EC 2.7.1.48). Catalysed by uridine kinase: N2K98_12365.
  CMP <=> Cytidine. UTP + Cytidine <=> UDP + CMP (R00516). Catalysed by uridine kinase: N2K98_12365.
  CMP <=> Cytidine. GTP + Cytidine <=> GDP + CMP (R00517, EC 2.7.1.48). Catalysed by uridine kinase: N2K98_12365.
  CMP <=> Cytidine. dATP + Cytidine <=> dADP + CMP (R01548). Catalysed by uridine kinase: N2K98_12365.
  CMP <=> Cytidine. dGTP + Cytidine <=> dGDP + CMP (R02091). Catalysed by uridine kinase: N2K98_12365.
  CMP <=> Cytidine. dCTP + Cytidine <=> dCDP + CMP (R02371). Catalysed by uridine kinase: N2K98_12365.
  CMP <=> Cytidine. dUTP + Cytidine <=> dUDP + CMP (R02372). Catalysed by uridine kinase: N2K98_12365.
  CDP <=> CMP. ATP + CMP <=> ADP + CDP (R00512, EC 2.7.4.25). Catalysed by CMP/dCMP kinase: cmk (N2K98_06625).
  dCTP <=> dUTP. dCTP + H2O <=> dUTP + Ammonia (R02325, EC 3.5.4.13). Catalysed by dCTP deaminase: dcd (N2K98_14730).
  dUDP <=> dUMP. ATP + dUMP <=> ADP + dUDP (R02098, EC 2.7.4.9). Catalysed by dTMP kinase: tmk.
  L-Serine <=> Dehydroalanine. L-Serine <=> Dehydroalanine + H2O (R00590, EC 4.3.1.17). Catalysed by L-serine dehydratase: N2K98_16360.
  L-Serine <=> L-Cysteine. L-Serine + Hydrogen sulfide <=> L-Cysteine + H2O (R00891, EC 4.2.1.22). Catalysed by cystathionine beta-synthase: N2K98_13710.
  L-Serine <=> 5,10-Methylenetetrahydromethanopterin. L-Serine + 5,6,7,8-Tetrahydromethanopterin <=> 5,10-Methylenetetrahydromethanopterin + Glycine + H2O (R09099, EC 2.1.2.1). Catalysed by glycine hydroxymethyltransferase: N2K98_04205, N2K98_16365.
  Uroporphyrinogen I <=> Coproporphyrinogen I. Uroporphyrinogen I <=> Coproporphyrinogen I + 4 CO2 (R04972, EC 4.1.1.37). Catalysed by uroporphyrinogen decarboxylase: hemE.
  Heme <=> Heme O. Heme + H2O + trans,trans-Farnesyl diphosphate <=> Heme O + Diphosphate (R07411, EC 2.5.1.141). Catalysed by heme o synthase: N2K98_08985.
  Heme O <=> Heme A. Heme O + H2O + 2 Acceptor <=> Heme A + 2 Reduced acceptor (R07412, EC 1.17.99.9). Catalysed by heme a synthase: N2K98_08990.
  Hydroxyproline <=> L-1-Pyrroline-3-hydroxy-5-carboxylate. Hydroxyproline + NAD+ <=> L-1-Pyrroline-3-hydroxy-5-carboxylate + NADH + H+ (R03291, EC 1.5.1.2). Catalysed by pyrroline-5-carboxylate reductase: proC.
  Hydroxyproline <=> L-1-Pyrroline-3-hydroxy-5-carboxylate. Hydroxyproline + NADP+ <=> L-1-Pyrroline-3-hydroxy-5-carboxylate + NADPH + H+ (R03293, EC 1.5.1.2). Catalysed by pyrroline-5-carboxylate reductase: proC.
  alpha-D-Ribose 1-phosphate <=> D-Ribose 5-phosphate (R01057, EC 5.4.2.2). Catalysed by phosphoglucomutase: pgm.
  UMP <=> Uridine. UMP + H2O <=> Uridine + Orthophosphate (R00963, EC 3.1.3.5). Catalysed by 5'-nucleotidase: N2K98_00840.
  UMP <=> Uracil. UMP + Diphosphate <=> Uracil + 5-Phospho-alpha-D-ribose 1-diphosphate (R00966, EC 2.4.2.9). Catalysed by uracil phosphoribosyltransferase: upp (N2K98_01855); pyrimidine operon attenuation protein / uracil phosphoribosyltransferase: pyrR (N2K98_09845).
  UMP <=> Uridine. UTP + Uridine <=> UDP + UMP (R00967). Catalysed by uridine kinase: N2K98_12365.
  UMP <=> Uridine. GTP + Uridine <=> GDP + UMP (R00968, EC 2.7.1.48). Catalysed by uridine kinase: N2K98_12365.
  UMP <=> Uridine. ITP + Uridine <=> IDP + UMP (R00970). Catalysed by uridine kinase: N2K98_12365.
  UMP <=> Uridine. dGTP + Uridine <=> dGDP + UMP (R01880). Catalysed by uridine kinase: N2K98_12365.
  UMP <=> Uridine. dTTP + Uridine <=> dTDP + UMP (R02097). Catalysed by uridine kinase: N2K98_12365.
  UMP <=> Uridine. dCTP + Uridine <=> dCDP + UMP (R02327). Catalysed by uridine kinase: N2K98_12365.
  UMP <=> Uridine. dUTP + Uridine <=> dUDP + UMP (R02332). Catalysed by uridine kinase: N2K98_12365.
  Thiamin diphosphate <=> Thiamin monophosphate. Thiamin diphosphate + H2O <=> Thiamin monophosphate + Orthophosphate (R00615, EC 3.6.1.-). Catalysed by ribosome biogenesis GTPase / thiamine phosphate phosphatase: N2K98_12010.
  Thiamin diphosphate <=> Thiamin triphosphate. Thiamin diphosphate + ADP <=> Thiamin triphosphate + AMP (R11319, EC 2.7.4.3). Catalysed by adenylate kinase: N2K98_13260.
  Inositol 1-phosphate <=> myo-Inositol. Inositol 1-phosphate + H2O <=> myo-Inositol + Orthophosphate (R01185, EC 3.1.3.25). Catalysed by myo-inositol-1(or 4)-monophosphatase: N2K98_05190.
  Menaquinone <=> Menaquinol. Menaquinone + H+ + NADH <=> Menaquinol + NAD+ (R02964, EC 1.6.5.2). Catalysed by NAD(P)H dehydrogenase (quinone): N2K98_07290, N2K98_07630.
  4-Hydroxybenzoate <=> 3,4-Dihydroxybenzoate. 4-Hydroxybenzoate + Oxygen + NADPH + H+ <=> 3,4-Dihydroxybenzoate + NADP+ + H2O (R01298, EC 1.14.13.2). Catalysed by p-hydroxybenzoate 3-monooxygenase: N2K98_13465.
  2-Polyprenyl-6-methoxy-1,4-benzoquinone <=> 2-Polyprenyl-3-methyl-6-methoxy-1,4-benzoquinone. 2-Polyprenyl-6-methoxy-1,4-benzoquinone + S-Adenosyl-L-methionine <=> 2-Polyprenyl-3-methyl-6-methoxy-1,4-benzoquinone + S-Adenosyl-L-homocysteine (R08774). Catalysed by demethylmenaquinone methyltransferase / 2-methoxy-6-polyprenyl-1,4-benzoquinol methylase: N2K98_13955.
  Links Ubiquinol and Ubiquinone. 2 Ubiquinol + Oxygen + 4 H+ <=> 2 Ubiquinone + 2 H2O + 4 H+ (R11325, EC 7.1.1.7). Catalysed by cytochrome bd ubiquinol oxidase subunit I: N2K98_07165; cytochrome bd ubiquinol oxidase subunit II: cydB (N2K98_07170).
  meso-2,6-Diaminoheptanedioate <=> UDP-N-acetylmuramoyl-L-alanyl-gamma-D-glutamyl-meso-2,6-diaminopimelate. ATP + UDP-N-acetylmuramoyl-L-alanyl-D-glutamate + meso-2,6-Diaminoheptanedioate <=> ADP + Orthophosphate + UDP-N-acetylmuramoyl-L-alanyl-gamma-D-glutamyl-meso-2,6-diaminopimelate (R02788, EC 6.3.2.13). Catalysed by UDP-N-acetylmuramoyl-L-alanyl-D-glutamate--2,6-diaminopimelate ligase: N2K98_06820.
  UDP-N-acetylmuramoyl-L-alanyl-gamma-D-glutamyl-meso-2,6-diaminopimelate <=> UDP-N-acetylmuramoyl-L-alanyl-D-glutamyl-6-carboxy-L-lysyl-D-alanyl-D-alanine. ATP + UDP-N-acetylmuramoyl-L-alanyl-gamma-D-glutamyl-meso-2,6-diaminopimelate + D-Alanyl-D-alanine <=> ADP + Orthophosphate + UDP-N-acetylmuramoyl-L-alanyl-D-glutamyl-6-carboxy-L-lysyl-D-alanyl-D-alanine (R04617, EC 6.3.2.10). Catalysed by UDP-N-acetylmuramoyl-tripeptide--D-alanyl-D-alanine ligase: N2K98_06825.
  UDP-N-acetylmuramoyl-L-alanyl-D-glutamyl-6-carboxy-L-lysyl-D-alanyl-D-alanine <=> Undecaprenyl-diphospho-N-acetylmuramoyl-L-alanyl-D-glutamyl-meso-2,6-diaminopimeloyl-D-alanyl-D-alanine. UDP-N-acetylmuramoyl-L-alanyl-D-glutamyl-6-carboxy-L-lysyl-D-alanyl-D-alanine + di-trans,poly-cis-Undecaprenyl phosphate <=> UMP + Undecaprenyl-diphospho-N-acetylmuramoyl-L-alanyl-D-glutamyl-meso-2,6-diaminopimeloyl-D-alanyl-D-alanine (R05630, EC 2.7.8.13). Catalysed by phospho-N-acetylmuramoyl-pentapeptide-transferase: mraY (N2K98_06830).
  Undecaprenyl-diphospho-N-acetylmuramoyl-L-alanyl-D-glutamyl-meso-2,6-diaminopimeloyl-D-alanyl-D-alanine <=> Undecaprenyl-diphospho-N-acetylmuramoyl-(N-acetylglucosamine)-L-alanyl-D-glutamyl-meso-2,6-diaminopimeloyl-D-alanyl-D-alanine. Undecaprenyl-diphospho-N-acetylmuramoyl-L-alanyl-D-glutamyl-meso-2,6-diaminopimeloyl-D-alanyl-D-alanine + UDP-N-acetyl-alpha-D-glucosamine <=> Undecaprenyl-diphospho-N-acetylmuramoyl-(N-acetylglucosamine)-L-alanyl-D-glutamyl-meso-2,6-diaminopimeloyl-D-alanyl-D-alanine + UDP (R05032, EC 2.4.1.227). Catalysed by UDP-N-acetylglucosamine--N-acetylmuramyl-(pentapeptide) pyrophosphoryl-undecaprenol N-acetylglucosamine transferase: murG (N2K98_06845).
  Sucrose <=> D-Glucose + D-Fructose. Sucrose + H2O <=> D-Fructose + D-Glucose (R00801, EC 3.2.1.10, 3.2.1.20). Catalysed by oligo-1,6-glucosidase: N2K98_12030; alpha-glucosidase: N2K98_02400, N2K98_09415.
  UDP-glucose <=> alpha,alpha'-Trehalose 6-phosphate. UDP-glucose + alpha-D-Glucose 6-phosphate <=> UDP + alpha,alpha'-Trehalose 6-phosphate (R02737, EC 2.4.1.15). Catalysed by trehalose 6-phosphate synthase: N2K98_02425.
  alpha,alpha'-Trehalose 6-phosphate <=> alpha,alpha-Trehalose. alpha,alpha'-Trehalose 6-phosphate + H2O <=> alpha,alpha-Trehalose + Orthophosphate (R02778, EC 3.1.3.12). Catalysed by trehalose 6-phosphate phosphatase: otsB (N2K98_02420).
  Cellobiose <=> D-Glucose. Cellobiose + H2O <=> 2 D-Glucose (R00306, EC 3.2.1.21). Catalysed by beta-glucosidase: N2K98_03200, N2K98_06030, N2K98_08690; beta-glucosidase: N2K98_08800, N2K98_14085.
  Cellodextrin <=> Cellobiose. Cellodextrin + (n-2) H2O <=> (n-2) D-Glucose + Cellobiose (R02887, EC 3.2.1.21). Catalysed by beta-glucosidase: N2K98_03200, N2K98_06030, N2K98_08690; beta-glucosidase: N2K98_08800, N2K98_14085.
  beta-D-Glucoside <=> D-Glucose. beta-D-Glucoside + H2O <=> D-Glucose + ROH (R03527, EC 3.2.1.21). Catalysed by beta-glucosidase: N2K98_03200, N2K98_06030, N2K98_08690; beta-glucosidase: N2K98_08800, N2K98_14085.
  D-Glucuronolactone <=> D-Glucarate. D-Glucuronolactone + NAD+ + 2 H2O <=> D-Glucarate + NADH + H+ (R02957, EC 1.2.1.3). Catalysed by aldehyde dehydrogenase (NAD+): N2K98_00340.
  O-Succinyl-L-homoserine <=> 2-Oxobutanoate. O-Succinyl-L-homoserine + H2O <=> 2-Oxobutanoate + Succinate + Ammonia (R00999, EC 2.5.1.48). Catalysed by cystathionine gamma-synthase: N2K98_02265, N2K98_13705.
  O-Succinyl-L-homoserine <=> L-Homocysteine. O-Succinyl-L-homoserine + Hydrogen sulfide <=> L-Homocysteine + Succinate (R01288, EC 2.5.1.48). Catalysed by cystathionine gamma-synthase: N2K98_02265, N2K98_13705.
  Indole-3-acetaldehyde <=> Indole-3-acetate. Indole-3-acetaldehyde + NAD+ + H2O <=> Indole-3-acetate + NADH + H+ (R02678, EC 1.2.1.3). Catalysed by aldehyde dehydrogenase (NAD+): N2K98_00340.
  (Indol-3-yl)acetamide <=> Indole-3-acetate. (Indol-3-yl)acetamide + H2O <=> Indole-3-acetate + Ammonia (R03096, EC 3.5.1.4). Catalysed by amidase: N2K98_00370.
  Phenylacetyl-CoA <=> Phenylacetic acid. Phenylacetyl-CoA + H2O <=> Phenylacetic acid + CoA (R09840, EC 3.1.2.-). Catalysed by acyl-CoA thioesterase: N2K98_14110.
  3-Oxoadipyl-CoA <=> 3-Oxoadipate. Succinyl-CoA + 3-Oxoadipate <=> Succinate + 3-Oxoadipyl-CoA (R02990, EC 2.8.3.6). Catalysed by 3-oxoadipate CoA-transferase, alpha subunit: N2K98_13430; 3-oxoadipate CoA-transferase, beta subunit: N2K98_13425.
  L-Formylkynurenine <=> Formylanthranilate. L-Formylkynurenine + H2O <=> Formylanthranilate + L-Alanine (R03936, EC 3.7.1.3). Catalysed by kynureninase: N2K98_09190.
  Anthranilate <=> L-Kynurenine. L-Kynurenine + H2O <=> Anthranilate + L-Alanine (R00987, EC 3.7.1.3). Catalysed by kynureninase: N2K98_09190.
  3-Hydroxyanthranilate <=> Cinnavalininate. 2 3-Hydroxyanthranilate + 4 Oxygen <=> Cinnavalininate + 2 Superoxide + 2 Hydrogen peroxide + 2 H+ (R02670, EC 1.11.1.6). Catalysed by catalase: N2K98_00740, N2K98_04040, N2K98_13800.
  Nicotinate D-ribonucleotide <=> Nicotinate. Nicotinate D-ribonucleotide + Diphosphate + ADP + Orthophosphate <=> Nicotinate + 5-Phospho-alpha-D-ribose 1-diphosphate + ATP + H2O + H+ (R01724, EC 6.3.4.21). Catalysed by nicotinate phosphoribosyltransferase: N2K98_11600.
  Nicotinate <=> Nicotinamide. Nicotinamide + H2O <=> Nicotinate + Ammonia (R01268, EC 3.5.1.19). Catalysed by nicotinamidase/pyrazinamidase: N2K98_11605.
  Nicotinate D-ribonucleotide <=> Deamino-NAD+. Deamino-NAD+ + H2O <=> AMP + Nicotinate D-ribonucleotide (R03004, EC 3.6.1.22). Catalysed by NAD+ diphosphatase: nudC (N2K98_12475).
  Nicotinate D-ribonucleotide <=> Nicotinate D-ribonucleoside. Nicotinate D-ribonucleotide + H2O <=> Nicotinate D-ribonucleoside + Orthophosphate (R03346, EC 3.1.3.5). Catalysed by 5'-nucleotidase: N2K98_00840.
  Nicotinate D-ribonucleoside <=> Nicotinate. Nicotinate D-ribonucleoside + Orthophosphate <=> Nicotinate + alpha-D-Ribose 1-phosphate + H+ (R02295, EC 2.4.2.1). Catalysed by purine-nucleoside phosphorylase: N2K98_04995.
  NAD+ <=> NADP+. ATP + NAD+ <=> ADP + NADP+ (R00104, EC 2.7.1.23). Catalysed by NAD+ kinase: N2K98_06495.
  dGDP <=> dGTP. dGTP + Pyruvate <=> dGDP + Phosphoenolpyruvate (R01858, EC 2.7.1.40). Catalysed by pyruvate kinase: pyk.
  dGDP <=> dGMP. ATP + dGMP <=> ADP + dGDP (R02090, EC 2.7.4.8). Catalysed by guanylate kinase: gmk.
  dCDP <=> dCMP. ATP + dCMP <=> ADP + dCDP (R01665, EC 2.7.4.25). Catalysed by CMP/dCMP kinase: cmk.
  Links Enzyme N6-(lipoyl)lysine + 4-Methyl-2-oxopentanoate and [Dihydrolipoyllysine-residue (2-methylpropanoyl)transferase] S-(3-methylbutanoyl)dihydrolipoyllysine. 4-Methyl-2-oxopentanoate + Enzyme N6-(lipoyl)lysine <=> [Dihydrolipoyllysine-residue (2-methylpropanoyl)transferase] S-(3-methylbutanoyl)dihydrolipoyllysine + CO2 (R01702, EC 1.2.4.4). Catalysed by 2-oxoisovalerate dehydrogenase E1 component subunit alpha: pdhA, N2K98_11500; 2-oxoisovalerate dehydrogenase E1 component subunit beta: N2K98_05870, N2K98_11505, N2K98_14020, N2K98_16490.
  L-Alanine <=> Pyruvate. L-Alanine + NAD+ + H2O <=> Pyruvate + Ammonia + NADH + H+ (R00396, EC 1.4.1.1). Catalysed by alanine dehydrogenase: ald (N2K98_16440).
  L-Alanine <=> D-Alanine (R00401, EC 5.1.1.1). Catalysed by alanine racemase: alr (N2K98_13100).
  2,3-Dihydroxytoluene <=> 2-Hydroxy-6-keto-2,4-heptadienoate. 2,3-Dihydroxytoluene + Oxygen <=> 2-Hydroxy-6-keto-2,4-heptadienoate (R04089, EC 1.13.11.2). Catalysed by catechol 2,3-dioxygenase: N2K98_11025.
  L-Citrulline <=> L-Arginine. L-Arginine + H2O <=> L-Citrulline + Ammonia (R00552, EC 3.5.3.6). Catalysed by arginine deiminase: N2K98_03485.
  4-Guanidinobutanamide <=> 4-Guanidinobutanoate. 4-Guanidinobutanamide + H2O <=> 4-Guanidinobutanoate + Ammonia (R03180, EC 3.5.1.4). Catalysed by amidase: N2K98_00370.
  Indole <=> L-Tryptophan. L-Serine + Indole <=> L-Tryptophan + H2O (R00674, EC 4.2.1.20). Catalysed by tryptophan synthase alpha chain: trpA; tryptophan synthase beta chain: trpB.
  3-Dehydroshikimate <=> Shikimate. Shikimate + NAD+ <=> 3-Dehydroshikimate + NADH + H+ (R06847, EC 1.1.1.24). Catalysed by quinate/shikimate dehydrogenase (NAD+): N2K98_08705.
  Pyridoxal phosphate <=> Pyridoxamine phosphate. Pyridoxamine phosphate + H2O + Oxygen <=> Pyridoxal phosphate + Ammonia + Hydrogen peroxide (R00277, EC 1.4.3.5). Catalysed by pyridoxamine 5'-phosphate oxidase: N2K98_06395.
  Pyridoxamine phosphate <=> Pyridoxamine. ATP + Pyridoxamine <=> ADP + Pyridoxamine phosphate (R02493, EC 2.7.1.35). Catalysed by pyridoxine kinase: thiD.
  D-Gluconic acid <=> D-Glucono-1,5-lactone. D-Glucono-1,5-lactone + H2O <=> D-Gluconic acid (R01519, EC 3.1.1.17). Catalysed by gluconolactonase: N2K98_15480.
  D-Gluconic acid <=> 6-Phospho-D-gluconate. ATP + D-Gluconic acid <=> ADP + 6-Phospho-D-gluconate (R01737, EC 2.7.1.12). Catalysed by gluconokinase: N2K98_00155.
  2-Dehydro-3-deoxy-D-gluconate <=> (4S)-4,6-Dihydroxy-2,5-dioxohexanoate. 2-Dehydro-3-deoxy-D-gluconate + NAD+ <=> (4S)-4,6-Dihydroxy-2,5-dioxohexanoate + NADH + H+ (R01542, EC 1.1.1.127). Catalysed by 2-dehydro-3-deoxy-D-gluconate 5-dehydrogenase: N2K98_03305.
  O-Phospho-L-serine <=> L-Cysteine. O-Phospho-L-serine + Hydrogen sulfide <=> L-Cysteine + Orthophosphate (R07274, EC 2.5.1.47). Catalysed by cysteine synthase: N2K98_02510, cysK.
  Androstenedione <=> Androsta-1,4-diene-3,17-dione. Androstenedione + Acceptor <=> Androsta-1,4-diene-3,17-dione + Reduced acceptor (R09884, EC 1.3.99.4). Catalysed by 3-oxosteroid 1-dehydrogenase: N2K98_14385.
  3-Hydroxy-9,10-secoandrosta-1,3,5(10)-triene-9,17-dione <=> 3,4-Dihydroxy-9,10-secoandrosta-1,3,5(10)-triene-9,17-dione. 3-Hydroxy-9,10-secoandrosta-1,3,5(10)-triene-9,17-dione + Reduced FMN + Oxygen <=> 3,4-Dihydroxy-9,10-secoandrosta-1,3,5(10)-triene-9,17-dione + FMN + H2O (R09819, EC 1.14.14.12). Catalysed by 3-hydroxy-9,10-secoandrosta-1,3,5(10)-triene-9,17-dione monooxygenase: N2K98_15070, N2K98_15115.
  Thymine <=> Thymidine. Thymidine + Orthophosphate <=> Thymine + 2-Deoxy-D-ribose 1-phosphate (R01570, EC 2.4.2.4). Catalysed by thymidine phosphorylase: N2K98_04315.
  Thymidine <=> dTMP. ATP + Thymidine <=> ADP + dTMP (R01567, EC 2.7.1.21). Catalysed by thymidine kinase: N2K98_07225.
  Thymidine <=> dTMP. dTMP + H2O <=> Thymidine + Orthophosphate (R01569, EC 3.1.3.5). Catalysed by 5'-nucleotidase: N2K98_00840.
  3-Oxopimeloyl-CoA <=> Glutaryl-CoA. 3-Oxopimeloyl-CoA + CoA <=> Glutaryl-CoA + Acetyl-CoA (R05586, EC 2.3.1.16). Catalysed by acetyl-CoA acyltransferase: N2K98_07330.
  Biotin <=> Biotinyl-5'-AMP. ATP + Biotin <=> Diphosphate + Biotinyl-5'-AMP (R01074, EC 6.3.4.15). Catalysed by BirA family transcriptional regulator, biotin operon repressor / biotin---[acetyl-CoA-carboxylase] ligase: N2K98_05050.
  Biotinyl-5'-AMP <=> Holo-[carboxylase]. Biotinyl-5'-AMP + Apo-[carboxylase] <=> AMP + Holo-[carboxylase] (R05145, EC 6.3.4.15). Catalysed by BirA family transcriptional regulator, biotin operon repressor / biotin---[acetyl-CoA-carboxylase] ligase: N2K98_05050.
  (S)-Ureidoglycine <=> (S)-Ureidoglycolate. (S)-Ureidoglycine + H2O <=> (S)-Ureidoglycolate + Ammonia (R05554, EC 3.5.3.26). Catalysed by (S)-ureidoglycine aminohydrolase: N2K98_15680.
  Urea <=> HCO3-. Urea + 2 H2O <=> HCO3- + 2 Ammonia (R13420, EC 3.5.1.5). Catalysed by urease subunit alpha: N2K98_04005, ureC (N2K98_07070); urease subunit beta: N2K98_04010, N2K98_07075; urease subunit gamma: N2K98_04015, N2K98_07085.
  HCO3- <=> CO2. HCO3- + H+ <=> CO2 + H2O (R10092, EC 4.2.1.1). Catalysed by carbonic anhydrase: N2K98_04495.
  ADP-glucose <=> alpha-Maltose 1-phosphate. ADP-glucose + D-Glucose 1-phosphate <=> ADP + alpha-Maltose 1-phosphate (R11530, EC 2.4.1.342). Catalysed by alpha-maltose-1-phosphate synthase: glgA (N2K98_09160).
  alpha-Maltose 1-phosphate <=> Amylose. alpha-Maltose 1-phosphate + Amylose(n) <=> Orthophosphate + Amylose(n+2) (R09994, EC 2.4.99.16). Catalysed by starch synthase (maltosyl-transferring): N2K98_02340.
  Starch <=> Dextrin. Starch <=> Dextrin + Maltose (R02112, EC 3.2.1.1, 3.2.1.133). Catalysed by cyclomaltodextrinase / maltogenic alpha-amylase / neopullulanase: N2K98_08535; maltose alpha-D-glucosyltransferase / alpha-amylase: treS (N2K98_02345).
  Cyclomaltodextrin <=> Maltodextrin. Cyclomaltodextrin + H2O <=> Maltodextrin (R03122, EC 3.2.1.54). Catalysed by cyclomaltodextrinase / maltogenic alpha-amylase / neopullulanase: N2K98_08535.
  Maltodextrin <=> Maltose. Maltodextrin + H2O <=> Maltose (R11262, EC 3.2.1.1, 3.2.1.133). Catalysed by cyclomaltodextrinase / maltogenic alpha-amylase / neopullulanase: N2K98_08535; maltose alpha-D-glucosyltransferase / alpha-amylase: treS.
  Maltose <=> D-Glucose. Maltose + H2O <=> 2 D-Glucose (R00028, EC 3.2.1.20). Catalysed by alpha-glucosidase: N2K98_02400, N2K98_09415.
  Maltose <=> alpha,alpha-Trehalose (R01557, EC 5.4.99.16). Catalysed by maltose alpha-D-glucosyltransferase / alpha-amylase: treS.
  Maltose <=> D-Glucose. Amylose + n D-Glucose <=> n Maltose (R05196, EC 2.4.1.25). Catalysed by 4-alpha-glucanotransferase: malQ.
  4a-Hydroxytetrahydrobiopterin <=> Dihydrobiopterin. 4a-Hydroxytetrahydrobiopterin <=> Dihydrobiopterin + H2O (R04734, EC 4.2.1.96). Catalysed by 4a-hydroxytetrahydrobiopterin dehydratase: N2K98_01170.
  Tetrahydrobiopterin <=> 7,8-Dihydrobiopterin. Tetrahydrobiopterin + NADP+ <=> 7,8-Dihydrobiopterin + NADPH + H+ (R11765, EC 1.5.1.3). Catalysed by dihydrofolate reductase: N2K98_13620.
  Naringenin <=> Naringenin 7-O-beta-D-glucoside. Naringenin 7-O-beta-D-glucoside + H2O <=> Naringenin + beta-D-Glucose (R13081, EC 3.2.1.21). Catalysed by beta-glucosidase: N2K98_03200, N2K98_06030, N2K98_08690; beta-glucosidase: N2K98_08800, N2K98_14085.
  (S)-4-Hydroxymandelonitrile <=> Dhurrin. Dhurrin + H2O <=> (S)-4-Hydroxymandelonitrile + beta-D-Glucose (R10035, EC 3.2.1.21). Catalysed by beta-glucosidase: N2K98_03200, N2K98_06030, N2K98_08690; beta-glucosidase: N2K98_08800, N2K98_14085.
  Reduced FMN <=> FMN. Reduced FMN + NADP+ <=> FMN + NADPH + H+ (R05706, EC 1.5.1.38). Catalysed by FMN reductase: N2K98_03055.
  2-Hydroxyhepta-2,4-dienedioate <=> 2,4-Dihydroxyhept-2-enedioate. 2-Hydroxyhepta-2,4-dienedioate + H2O <=> 2,4-Dihydroxyhept-2-enedioate (R06897, EC 4.2.1.-). Catalysed by 2-oxo-hept-3-ene-1,7-dioate hydratase: hpaH (N2K98_15875).
  2-Oxohept-3-enedioate <=> 2,4-Dihydroxyhept-2-enedioate. 2-Oxohept-3-enedioate + H2O <=> 2,4-Dihydroxyhept-2-enedioate (R04132, EC 4.2.1.-). Catalysed by 2-oxo-hept-3-ene-1,7-dioate hydratase: hpaH.
  Formaldehyde <=> Formate. Formaldehyde + NAD+ + H2O <=> Formate + NADH + H+ (R00604, EC 1.2.1.46). Catalysed by glutathione-independent formaldehyde dehydrogenase: fdhA (N2K98_13735).
  5-Oxoproline <=> L-Glutamate. ATP + 5-Oxoproline + 2 H2O <=> ADP + Orthophosphate + L-Glutamate (R00251, EC 3.5.2.9). Catalysed by 5-oxoprolinase (ATP-hydrolysing) subunit A: N2K98_03190.
  Propanoate <=> Propanoyl-CoA. ATP + Propanoate + CoA <=> AMP + Diphosphate + Propanoyl-CoA (R00925, EC 6.2.1.1, 6.2.1.17). Catalysed by acetyl-CoA synthetase: acs, N2K98_15250; propionyl-CoA synthetase: N2K98_06575.
  Propanoate <=> Propanoyl phosphate. ATP + Propanoate <=> ADP + Propanoyl phosphate (R01353, EC 2.7.2.1). Catalysed by acetate kinase: N2K98_00705.
  D-Tagatose 6-phosphate <=> D-Tagatose 1,6-bisphosphate. D-Tagatose 6-phosphate + ATP <=> D-Tagatose 1,6-bisphosphate + ADP (R03236, EC 2.7.1.11). Catalysed by ATP-dependent phosphofructokinase / diphosphate-dependent phosphofructokinase: N2K98_13565.
  myo-Inositol 4-phosphate <=> myo-Inositol. myo-Inositol 4-phosphate + H2O <=> myo-Inositol + Orthophosphate (R01186, EC 3.1.3.25). Catalysed by myo-inositol-1(or 4)-monophosphatase: N2K98_05190.
  Glycerone <=> Glycerone phosphate. Phosphoenolpyruvate + Glycerone <=> Pyruvate + Glycerone phosphate (R01012, EC 2.7.1.121). Catalysed by phosphoenolpyruvate---glycerone phosphotransferase subunit DhaK: dhaK (N2K98_00525), dhaK (N2K98_06570); phosphoenolpyruvate---glycerone phosphotransferase subunit DhaL: dhaL (N2K98_00530), dhaL (N2K98_06565); phosphoenolpyruvate---glycerone phosphotransferase subunit DhaM: dhaM (N2K98_00535).
  4-Aminobutyraldehyde <=> 4-Aminobutanoate. 4-Aminobutyraldehyde + NADP+ + H2O <=> 4-Aminobutanoate + NADPH + H+ (R01986, EC 1.2.1.3). Catalysed by aldehyde dehydrogenase (NAD+): N2K98_00340.
  4-Aminobutyraldehyde <=> 4-Aminobutanoate. 4-Aminobutyraldehyde + NAD+ + H2O <=> 4-Aminobutanoate + NADH + H+ (R02549, EC 1.2.1.3). Catalysed by aldehyde dehydrogenase (NAD+): N2K98_00340.
  3,4-Dihydroxymandelaldehyde <=> 3,4-Dihydroxyphenylethyleneglycol. 3,4-Dihydroxyphenylethyleneglycol + NAD+ <=> 3,4-Dihydroxymandelaldehyde + NADH + H+ (R04880, EC 1.1.1.1). Catalysed by alcohol dehydrogenase, propanol-preferring: N2K98_01960, adhP, N2K98_14975.
  L-Glutamate 5-semialdehyde <=> L-Glutamate. L-Glutamate 5-semialdehyde + NAD+ + H2O <=> L-Glutamate + NADH + H+ (R00245, EC 1.2.1.88). Catalysed by RHH-type transcriptional regulator, proline utilization regulon repressor / proline dehydrogenase / delta 1-pyrroline-5-carboxylate dehydrogenase: N2K98_15255.
  Parapyruvate <=> Pyruvate. Parapyruvate <=> 2 Pyruvate (R00008, EC 4.1.3.17). Catalysed by 4-hydroxy-4-methyl-2-oxoglutarate aldolase: ligK (N2K98_02565).
  UDP-L-arabinose <=> UDP-L-arabinofuranose (R09009, EC 5.4.99.9). Catalysed by UDP-galactopyranose mutase: glf.
  sn-Glycerol 3-phosphate <=> Glycerol. sn-Glycerol 3-phosphate + H2O <=> Glycerol + Orthophosphate (R00841, EC 3.1.3.21). Catalysed by glycerol-1-phosphatase: N2K98_06480.
  sn-Glycerol 3-phosphate <=> Glycerone phosphate. sn-Glycerol 3-phosphate + NAD+ <=> Glycerone phosphate + NADH + H+ (R00842, EC 1.1.1.94). Catalysed by glycerol-3-phosphate dehydrogenase (NAD(P)+): N2K98_11200.
  sn-Glycerol 3-phosphate <=> Glycerone phosphate. sn-Glycerol 3-phosphate + NADP+ <=> Glycerone phosphate + NADPH + H+ (R00844, EC 1.1.1.94). Catalysed by glycerol-3-phosphate dehydrogenase (NAD(P)+): N2K98_11200.
  sn-Glycerol 3-phosphate <=> Glycerol. ATP + Glycerol <=> ADP + sn-Glycerol 3-phosphate (R00847, EC 2.7.1.30). Catalysed by glycerol kinase: glpK (N2K98_09725).
  sn-Glycerol 3-phosphate <=> Glycerone phosphate. sn-Glycerol 3-phosphate + FAD <=> Glycerone phosphate + FADH2 (R00848, EC 1.1.5.3). Catalysed by glycerol-3-phosphate dehydrogenase: N2K98_08270, N2K98_12980.
  N-Acetyl-D-glucosamine 6-phosphate <=> D-Glucosamine 6-phosphate. N-Acetyl-D-glucosamine 6-phosphate + H2O <=> D-Glucosamine 6-phosphate + Acetate (R02059, EC 3.5.1.25). Catalysed by N-acetylglucosamine-6-phosphate deacetylase: N2K98_11660.
  Taurocholate <=> Cholic acid. Taurocholate + H2O <=> Cholic acid + Taurine (R02797, EC 3.5.1.24). Catalysed by choloylglycine hydrolase: bsh (N2K98_15855).
  Glycocholate <=> Cholic acid. Glycocholate + H2O <=> Cholic acid + Glycine (R05835, EC 3.5.1.24). Catalysed by choloylglycine hydrolase: bsh.
  5-Dehydro-4-deoxy-D-glucuronate <=> (4S)-4,6-Dihydroxy-2,5-dioxohexanoate (R04383, EC 5.3.1.17). Catalysed by 4-deoxy-L-threo-5-hexosulose-uronate ketol-isomerase: kduI (N2K98_03320).
  CDP-diacylglycerol <=> Phosphatidylglycerophosphate. CDP-diacylglycerol + sn-Glycerol 3-phosphate <=> CMP + Phosphatidylglycerophosphate (R01801, EC 2.7.8.5). Catalysed by CDP-diacylglycerol---glycerol-3-phosphate 3-phosphatidyltransferase: pgsA (N2K98_06155).
  CDP-diacylglycerol + Phosphatidylglycerol <=> Cardiolipin. Phosphatidylglycerol + CDP-diacylglycerol <=> Cardiolipin + CMP (R02030, EC 2.7.8.41). Catalysed by cardiolipin synthase (CMP-forming): N2K98_05465.
  Cardiolipin <=> Phosphatidylglycerol. 2 Phosphatidylglycerol <=> Cardiolipin + Glycerol (R07390, EC 2.7.8.-). Catalysed by cardiolipin synthase A/B: cls (N2K98_14665).
  D-Glucose 6-phosphate <=> D-Glucose. ATP + D-Glucose <=> ADP + D-Glucose 6-phosphate (R00299, EC 2.7.1.2). Catalysed by glucokinase: N2K98_06740.
  D-Glucose 6-phosphate <=> D-Fructose 6-phosphate (R00771, EC 5.3.1.9). Catalysed by glucose-6-phosphate isomerase: N2K98_08970.
  D-Glucose 6-phosphate <=> 1D-myo-Inositol 3-phosphate (R07324, EC 5.5.1.4). Catalysed by myo-inositol-1-phosphate synthase: N2K98_17075.
  D-Ornithine <=> D-Arginine. D-Arginine + H2O <=> D-Ornithine + Urea (R02458, EC 3.5.3.10). Catalysed by guanidinobutyrase / D-arginase: speB (N2K98_02955).
  Glutathione <=> Cys-Gly. Glutathione + H2O <=> Cys-Gly + L-Glutamate (R00494, EC 3.4.19.13). Catalysed by gamma-glutamyltranspeptidase / glutathione hydrolase: N2K98_03900.
  Cys-Gly <=> Glycine + L-Cysteine. Cys-Gly + H2O <=> L-Cysteine + Glycine (R00899, EC 3.4.11.1, 3.4.11.2). Catalysed by leucyl aminopeptidase: N2K98_07110, N2K98_12675; aminopeptidase N: pepN (N2K98_09130), pepN (N2K98_10665).
  Glutathione <=> (5-L-Glutamyl)-L-amino acid. Glutathione + L-Amino acid <=> Cys-Gly + (5-L-Glutamyl)-L-amino acid (R01262, EC 2.3.2.2). Catalysed by gamma-glutamyltranspeptidase / glutathione hydrolase: N2K98_03900.
